One subsystem of completeGapfilledEcoliModel (Tjmoutinho/CANYUNs), a genome-scale metabolic model of an organism or community that the file does not name: 16 reactions and 21 genes.
The model file names no subsystems; reactions are grouped by the subsystem or pathway that their identifiers have in BiGG, VMH, KEGG or MetaCyc, so a group may be only a fragment of its pathway.

1. Dihydroxy-acid dehydratase (2,3-dihydroxy-3-methylbutanoate), EC 4.2.1.9
   (R)-2,3-Dihydroxy-3-methylbutanoate => 3-Methyl-2-oxobutanoate + H2O  (cytosol)
   Genes: fig_511145_12_peg_3888_b3771_VBIEscCol129921_3888_ or fig_511145_12_peg_4433_b4297_VBIEscCol129921_4433_

2. 2-isopropylmalate synthase, EC 2.3.3.13
   3-Methyl-2-oxobutanoate + Acetyl-CoA + H2O => 3-Carboxy-3-hydroxy-4-methylpentanoate + CoA + H+  (cytosol)
   Genes: fig_511145_12_peg_77_b0074_VBIEscCol129921_0077_

3. 2-isopropylmalate hydratase, EC 4.2.1.33
   2-Isopropylmaleate + H2O <=> 3-Carboxy-3-hydroxy-4-methylpentanoate  (cytosol)
   Genes: fig_511145_12_peg_75_b0072_VBIEscCol129921_0075_ or (fig_511145_12_peg_74_b0071_VBIEscCol129921_0074_ and fig_511145_12_peg_75_b0072_VBIEscCol129921_0075_)

4. Valine transaminase, EC 2.6.1.42, 2.6.1.6
   2-Oxoglutarate + L-Valine <=> 3-Methyl-2-oxobutanoate + L-Glutamate  (cytosol)
   Genes: fig_511145_12_peg_3887_b3770_VBIEscCol129921_3887_

5. Valine-pyruvate aminotransferase, EC 2.6.1.66
   3-Methyl-2-oxobutanoate + L-Alanine => Pyruvate + L-Valine  (cytosol)
   Genes: fig_511145_12_peg_3687_b3572_VBIEscCol129921_3687_ or fig_511145_12_peg_788_b0762_VBIEscCol129921_0788_

6. 2-aceto-2-hydroxybutanoate synthase, EC 2.2.1.6
   2-Oxobutanoate + H+ + Pyruvate => (S)-2-Aceto-2-hydroxybutanoate + CO2  (cytosol)
   Genes: fig_511145_12_peg_3793_b3671_VBIEscCol129921_3793_ or (fig_511145_12_peg_3792_b3670_VBIEscCol129921_3792_ and fig_511145_12_peg_3793_b3671_VBIEscCol129921_3793_) or (fig_511145_12_peg_3884_VBIEscCol129921_3884_ and fig_511145_12_peg_3886_b3769_VBIEscCol129921_3886_) or (fig_511145_12_peg_80_b0077_VBIEscCol129921_0080_ and fig_511145_12_peg_81_b0078_VBIEscCol129921_0081_)

7. Ketol-acid reductoisomerase (2-Acetolactate), EC 1.1.1.86
   (S)-2-Aceto-2-hydroxybutanoate + H+ + NADPH <=> (R)-2,3-Dihydroxy-3-methylpentanoate + NADP+  (cytosol)
   Genes: fig_511145_12_peg_3891_b3774_VBIEscCol129921_3891_

8. Dihydroxy-acid dehydratase (2,3-dihydroxy-3-methylpentanoate), EC 4.2.1.9
   (R)-2,3-Dihydroxy-3-methylpentanoate => (S)-3-Methyl-2-oxopentanoate + H2O  (cytosol)
   Genes: fig_511145_12_peg_3888_b3771_VBIEscCol129921_3888_ or fig_511145_12_peg_4433_b4297_VBIEscCol129921_4433_

9. Isoleucine transaminase, EC 2.6.1.42
   2-Oxoglutarate + L-Isoleucine <=> (S)-3-Methyl-2-oxopentanoate + L-Glutamate  (cytosol)
   Genes: fig_511145_12_peg_3887_b3770_VBIEscCol129921_3887_

10. Leucine transaminase (irreversible), EC 2.6.1.42, 2.6.1.6, 2.6.1.67
   4-Methyl-2-oxopentanoate + L-Glutamate => 2-Oxoglutarate + L-Leucine  (cytosol)
   Genes: fig_511145_12_peg_3887_b3770_VBIEscCol129921_3887_ or fig_511145_12_peg_4173_b4054_VBIEscCol129921_4173_

11. Acetolactate synthase, EC 2.2.1.6
   H+ + 2 Pyruvate => (S)-2-Acetolactate + CO2  (cytosol)
   Genes: fig_511145_12_peg_3793_b3671_VBIEscCol129921_3793_ or fig_511145_12_peg_3884_VBIEscCol129921_3884_ or (fig_511145_12_peg_3792_b3670_VBIEscCol129921_3792_ and fig_511145_12_peg_3793_b3671_VBIEscCol129921_3793_) or (fig_511145_12_peg_3884_VBIEscCol129921_3884_ and fig_511145_12_peg_3886_b3769_VBIEscCol129921_3886_) or (fig_511145_12_peg_80_b0077_VBIEscCol129921_0080_ and fig_511145_12_peg_81_b0078_VBIEscCol129921_0081_)

12. Ketol-acid reductoisomerase (2,3-dihydroxy-3-methylbutanoate), EC 1.1.1.383, 1.1.1.86
   (R)-2,3-Dihydroxy-3-methylbutanoate + NADP+ <=> (S)-2-Acetolactate + H+ + NADPH  (cytosol)
   Genes: fig_511145_12_peg_3891_b3774_VBIEscCol129921_3891_

13. 3-isopropylmalate dehydrogenase, EC 1.1.1.85
   3-Carboxy-2-hydroxy-4-methylpentanoate + NAD+ => 3-Carboxy-4-methyl-2-oxopentanoate + H+ + NADH  (cytosol)
   Genes: fig_511145_12_peg_76_b0073_VBIEscCol129921_0076_

14. 2-Oxo-4-methyl-3-carboxypentanoate decarboxylation, EC 1.1.1.85
   3-Carboxy-4-methyl-2-oxopentanoate + H+ => 4-Methyl-2-oxopentanoate + CO2  (cytosol)
   Genes: fig_511145_12_peg_76_b0073_VBIEscCol129921_0076_ (can also be spontaneous)

15. 3-isopropylmalate dehydratase, EC 4.2.1.33
   3-Carboxy-2-hydroxy-4-methylpentanoate <=> 2-Isopropylmaleate + H2O  (cytosol)
   Genes: fig_511145_12_peg_75_b0072_VBIEscCol129921_0075_ or (fig_511145_12_peg_74_b0071_VBIEscCol129921_0074_ and fig_511145_12_peg_75_b0072_VBIEscCol129921_0075_)

16. L-threonine deaminase, EC 4.3.1.19
   L-Threonine => 2-Oxobutanoate + Ammonium  (cytosol)
   Genes: fig_511145_12_peg_1891_b1814_VBIEscCol129921_1891_ or fig_511145_12_peg_2897_b2797_VBIEscCol129921_2897_ or fig_511145_12_peg_3211_b3117_VBIEscCol129921_3211_ or fig_511145_12_peg_3889_b3772_VBIEscCol129921_3889_

Genes: fig_511145_12_peg_3793_b3671_VBIEscCol129921_3793_, fig_511145_12_peg_3792_b3670_VBIEscCol129921_3792_, fig_511145_12_peg_3884_VBIEscCol129921_3884_, fig_511145_12_peg_3886_b3769_VBIEscCol129921_3886_, fig_511145_12_peg_80_b0077_VBIEscCol129921_0080_, fig_511145_12_peg_81_b0078_VBIEscCol129921_0081_, fig_511145_12_peg_3888_b3771_VBIEscCol129921_3888_, fig_511145_12_peg_4433_b4297_VBIEscCol129921_4433_, fig_511145_12_peg_3887_b3770_VBIEscCol129921_3887_, fig_511145_12_peg_76_b0073_VBIEscCol129921_0076_, fig_511145_12_peg_75_b0072_VBIEscCol129921_0075_, fig_511145_12_peg_74_b0071_VBIEscCol129921_0074_, fig_511145_12_peg_77_b0074_VBIEscCol129921_0077_, fig_511145_12_peg_3891_b3774_VBIEscCol129921_3891_, fig_511145_12_peg_4173_b4054_VBIEscCol129921_4173_, fig_511145_12_peg_1891_b1814_VBIEscCol129921_1891_, fig_511145_12_peg_2897_b2797_VBIEscCol129921_2897_, fig_511145_12_peg_3211_b3117_VBIEscCol129921_3211_, fig_511145_12_peg_3889_b3772_VBIEscCol129921_3889_, fig_511145_12_peg_3687_b3572_VBIEscCol129921_3687_, fig_511145_12_peg_788_b0762_VBIEscCol129921_0788_

Subsystem: Valine, leucine, and isoleucine metabolism